GCA_000018045.1 (dienerlab/2026_strain_course): CMP phosphorylation
Organism: an organism or community that the file does not name
15 reactions and 4 genes.

1. ATP:2'-deoxy-5-hydroxymethylcytidine-5'-diphosphate phosphotransferase (rxn00107_c0), EC 2.7.4.6
   ATP + 2'-Deoxy-5-hydroxymethylcytidine-5'-diphosphate ⇌ ADP + 2'-Deoxy-5-hydroxymethylcytidine-5'-triphosphate  (cytosol)
   Genes: CP000822_1_221 or CP000822_1_2217
   KEGG R00139; MetaNetX MNXR106405

2. ATP:UDP phosphotransferase (rxn00117_c0), EC 2.7.4.6
   ATP + UDP ⇌ ADP + UTP  (cytosol)
   Genes: CP000822_1_221 or CP000822_1_2217
   KEGG R00156; MetaNetX MNXR101935

3. ATP:UMP phosphotransferase (rxn00119_c0), EC 2.7.4.22, 2.7.4.14
   H+ + ATP + UMP ⇌ ADP + UDP  (cytosol)
   Genes: CP000822_1_1789 or CP000822_1_2656
   KEGG R00158; MetaNetX MNXR105118

4. ATP:GDP phosphotransferase (rxn00237_c0), EC 2.7.4.6
   ATP + GDP ⇌ ADP + GTP  (cytosol)
   Genes: CP000822_1_221 or CP000822_1_2217
   KEGG R00330; MetaNetX MNXR96119

5. ATP:nucleoside-diphosphate phosphotransferase (rxn00238_c0), EC 2.7.4.6
   ATP + NDP ⇌ ADP + NTP  (cytosol)
   Genes: CP000822_1_221 or CP000822_1_2217
   KEGG R00331; MetaNetX MNXR106478

6. ATP:CMP phosphotransferase (rxn00364_c0), EC 2.7.4.22, 2.7.4.14
   H+ + ATP + CMP → ADP + CDP  (cytosol)
   Genes: CP000822_1_1789 or CP000822_1_2656
   KEGG R00512; MetaNetX MNXR97047

7. ATP:CDP phosphotransferase (rxn00409_c0), EC 2.7.4.6
   ATP + CDP ⇌ ADP + CTP  (cytosol)
   Genes: CP000822_1_221 or CP000822_1_2217
   KEGG R00570; MetaNetX MNXR101936

8. ATP:IDP phosphotransferase (rxn00515_c0), EC 2.7.4.6
   ATP + IDP ⇌ ADP + ITP  (cytosol)
   Genes: CP000822_1_221 or CP000822_1_2217
   KEGG R00722; MetaNetX MNXR101941

9. ATP:dADP phosphotransferase (rxn00839_c0), EC 2.7.4.6
   ATP + dADP ⇌ ADP + dATP  (cytosol)
   Genes: CP000822_1_221 or CP000822_1_2217
   KEGG R01137; MetaNetX MNXR101940

10. ATP:dCMP phosphotransferase (rxn01219_c0), EC 2.7.4.22, 2.7.4.14
   H+ + ATP + dCMP ⇌ ADP + dCDP  (cytosol)
   Genes: CP000822_1_1789 or CP000822_1_2656
   KEGG R01665; MetaNetX MNXR97053

11. ATP:dCDP phosphotransferase (rxn01673_c0), EC 2.7.4.6
   ATP + dCDP ⇌ ADP + dCTP  (cytosol)
   Genes: CP000822_1_221 or CP000822_1_2217
   KEGG R02326; MetaNetX MNXR101939

12. ATP:dGDP phosphotransferase (rxn01353_c0), EC 2.7.4.6
   ATP + dGDP ⇌ ADP + dGTP  (cytosol)
   Genes: CP000822_1_221 or CP000822_1_2217
   KEGG R01857; MetaNetX MNXR96118

13. ATP:dTDP phosphotransferase (rxn01512_c0), EC 2.7.4.6
   ATP + dTDP ⇌ ADP + TTP  (cytosol)
   Genes: CP000822_1_221 or CP000822_1_2217
   KEGG R02093; MetaNetX MNXR101937

14. ATP:dUDP phosphotransferase (rxn01678_c0), EC 2.7.4.6
   ATP + dUDP ⇌ ADP + dUTP  (cytosol)
   Genes: CP000822_1_221 or CP000822_1_2217
   KEGG R02331; MetaNetX MNXR101938

15. ATP:dIDP phosphotransferase (rxn02517_c0), EC 2.7.4.6
   ATP + dIDP ⇌ ADP + dITP  (cytosol)
   Genes: CP000822_1_221 or CP000822_1_2217
   KEGG R03530; MetaNetX MNXR101934